Cysteine Metabolism in an organism or community that the file does not name
Subsystem of D2R05 (sirno/niche_expansion_data), a genome-scale metabolic model of an organism or community that the file does not name. It holds 13 reactions and 26 genes.
The model file names no subsystems; reactions are grouped by the subsystem or pathway that their identifiers have in BiGG, VMH, KEGG or MetaCyc, so a group may be only a fragment of its pathway.

1. Alanyl aminopeptidase (cys-gly) (AMPTASECG), EC 3.4.13.18
   Cys-Gly + H2O => L-Cysteine + Glycine  (cytosol)
   Genes: SEED_fig_6666666_289148_peg_1372 or SEED_fig_6666666_289148_peg_166 or SEED_fig_6666666_289148_peg_261 or SEED_fig_6666666_289148_peg_3839 or SEED_fig_6666666_289148_peg_942

2. Cysteine synthase  Thiosulfate (AHSERL4), EC 2.5.1.47, 2.5.1.49, 4.2.99.8
   O-Acetyl-L-serine + Reduced thioredoxin + Thiosulfate <=> Acetate + L-Cysteine + H+ + Sulfite + Oxidized thioredoxin  (cytosol)

3. Cysteine Desulfhydrase (CYSDS), EC 4.4.1.8
   L-Cysteine + H2O => Hydrogen sulfide + Ammonium + Pyruvate  (cytosol)
   Genes: SEED_fig_6666666_289148_peg_3433

4. Cysteine synthase (CYSS), EC 2.5.1.65
   O-Acetyl-L-serine + Hydrogen sulfide => Acetate + L-Cysteine + H+  (cytosol)
   Genes: SEED_fig_6666666_289148_peg_2346 or SEED_fig_6666666_289148_peg_3776

5. Cysteine desulfurase (CYSDSF)
   L-Cysteine => L-Alanine + Sulfur  (cytosol)
   Genes: SEED_fig_6666666_289148_peg_166

6. Sulfite reductase  NADPH2 (SULR), EC 1.8.1.2
   5 H+ + 3 Nicotinamide adenine dinucleotide phosphate - reduced + Sulfite => 3 H2O + Hydrogen sulfide + 3 Nicotinamide adenine dinucleotide phosphate  (cytosol)
   Genes: SEED_fig_6666666_289148_peg_3058 or (SEED_fig_6666666_289148_peg_1088 and SEED_fig_6666666_289148_peg_1089)

7. Sulfate adenyltransferase (SADT2), EC 2.7.7.4
   ATP + GTP + H2O + Sulfate => Adenosine 5'-phosphosulfate + GDP + Phosphate + Diphosphate  (cytosol)
   Genes: SEED_fig_6666666_289148_peg_3457 or SEED_fig_6666666_289148_peg_3624 or (SEED_fig_6666666_289148_peg_3454 and SEED_fig_6666666_289148_peg_3457)

8. Adenylyl-sulfate kinase (ADSK), EC 2.7.1.25
   Adenosine 5'-phosphosulfate + ATP => ADP + H+ + 3'-Phosphoadenylyl sulfate  (cytosol)
   Genes: SEED_fig_6666666_289148_peg_3456 or SEED_fig_6666666_289148_peg_4465

9. Phosphoadenylyl-sulfate reductase (thioredoxin) (PAPSR), EC 1.8.4.8
   3'-Phosphoadenylyl sulfate + Reduced thioredoxin => 2 H+ + Adenosine 3',5'-bisphosphate + Sulfite + Oxidized thioredoxin  (cytosol)
   Genes: SEED_fig_6666666_289148_peg_1087 or SEED_fig_6666666_289148_peg_1580 or SEED_fig_6666666_289148_peg_2955 or (SEED_fig_6666666_289148_peg_1087 and SEED_fig_6666666_289148_peg_1580) or (SEED_fig_6666666_289148_peg_1087 and SEED_fig_6666666_289148_peg_2955)

10. 3',5'-bisphosphate nucleotidase (BPNT), EC 3.1.3.7
   H2O + Adenosine 3',5'-bisphosphate => AMP + Phosphate  (cytosol)
   Genes: SEED_fig_6666666_289148_peg_3455

11. Phosphoadenylyl-sulfate reductase (glutaredoxin) (PAPSR2), EC 1.8.4.8
   Glutaredoxin (reduced) + 3'-Phosphoadenylyl sulfate => Glutaredoxin (oxidized) + 2 H+ + Adenosine 3',5'-bisphosphate + Sulfite  (cytosol)
   Genes: SEED_fig_6666666_289148_peg_1087 or SEED_fig_6666666_289148_peg_3531 or SEED_fig_6666666_289148_peg_969 or (SEED_fig_6666666_289148_peg_1087 and SEED_fig_6666666_289148_peg_3531) or (SEED_fig_6666666_289148_peg_1087 and SEED_fig_6666666_289148_peg_969)

12. Serine O-acetyltransferase (SERAT), EC 2.3.1.30
   Acetyl-CoA + L-Serine <=> O-Acetyl-L-serine + Coenzyme A  (cytosol)
   Genes: SEED_fig_6666666_289148_peg_164 or SEED_fig_6666666_289148_peg_4420 or SEED_fig_6666666_289148_peg_4477

13. O-acetyl-L-serine sulfhydrylase (SLCYSS), EC 2.5.1.47
   O-Acetyl-L-serine + Thiosulfate => Acetate + S-Sulfo-L-cysteine  (cytosol)
   Genes: SEED_fig_6666666_289148_peg_332

Genes: SEED_fig_6666666_289148_peg_3456, SEED_fig_6666666_289148_peg_4465, SEED_fig_6666666_289148_peg_1372, SEED_fig_6666666_289148_peg_166, SEED_fig_6666666_289148_peg_261, SEED_fig_6666666_289148_peg_3839, SEED_fig_6666666_289148_peg_942, SEED_fig_6666666_289148_peg_3455, SEED_fig_6666666_289148_peg_3433, SEED_fig_6666666_289148_peg_2346, SEED_fig_6666666_289148_peg_3776, SEED_fig_6666666_289148_peg_1087, SEED_fig_6666666_289148_peg_1580, SEED_fig_6666666_289148_peg_2955, SEED_fig_6666666_289148_peg_3531, SEED_fig_6666666_289148_peg_969, SEED_fig_6666666_289148_peg_3457, SEED_fig_6666666_289148_peg_3624, SEED_fig_6666666_289148_peg_3454, SEED_fig_6666666_289148_peg_164, SEED_fig_6666666_289148_peg_4420, SEED_fig_6666666_289148_peg_4477, SEED_fig_6666666_289148_peg_332, SEED_fig_6666666_289148_peg_3058, SEED_fig_6666666_289148_peg_1088, SEED_fig_6666666_289148_peg_1089